A KEGG organism pathway
Organism: Temperatibacter marinus (Prokaryotes > Bacteria > Alphaproteobacteria > Temperatibacter) (part 2 of 7)
Projected from a reference pathway through KEGG orthologs, so not all of it need apply to this organism.

Reaction sequence 11:
2. Anthranilate <=> N-(5-Phospho-D-ribosyl)anthranilate. N-(5-Phospho-D-ribosyl)anthranilate + Diphosphate <=> Anthranilate + 5-Phospho-alpha-D-ribose 1-diphosphate (R01073, EC 2.4.2.18). Catalysed by anthranilate phosphoribosyltransferase: trpD (QGN29_12505).
3. N-(5-Phospho-D-ribosyl)anthranilate <=> 1-(2-Carboxyphenylamino)-1-deoxy-D-ribulose 5-phosphate (R03509, EC 5.3.1.24). Catalysed by phosphoribosylanthranilate isomerase: QGN29_06085.
4. 1-(2-Carboxyphenylamino)-1-deoxy-D-ribulose 5-phosphate <=> Indoleglycerol phosphate. 1-(2-Carboxyphenylamino)-1-deoxy-D-ribulose 5-phosphate <=> Indoleglycerol phosphate + CO2 + H2O (R03508, EC 4.1.1.48). Catalysed by indole-3-glycerol phosphate synthase: trpC (QGN29_12510).
5. Indoleglycerol phosphate <=> L-Tryptophan. L-Serine + Indoleglycerol phosphate <=> L-Tryptophan + D-Glyceraldehyde 3-phosphate + H2O (R02722, EC 4.2.1.20). Catalysed by tryptophan synthase alpha chain: trpA (QGN29_06075); tryptophan synthase beta chain: trpB (QGN29_06080).

Reaction sequence 12:
1. Acetyl-CoA + Oxaloacetate <=> Citrate. Reaction R00351 (QGN29_12535), as in step 1 of reaction sequence 2.
2. Citrate <=> cis-Aconitate. Reaction R01325 (QGN29_04505), as in step 2 of reaction sequence 2.
3. cis-Aconitate <=> Isocitrate. Reaction R01900 (QGN29_04505), as in step 2 of reaction sequence 2.
4. Isocitrate <=> Glyoxylate. Isocitrate <=> Succinate + Glyoxylate (R00479, EC 4.1.3.1). Catalysed by isocitrate/methylisocitrate lyase: QGN29_03475.
5. Acetyl-CoA + Glyoxylate <=> (S)-Malate. (S)-Malate + CoA <=> Acetyl-CoA + H2O + Glyoxylate (R00472, EC 2.3.3.9). Catalysed by malate synthase: aceB (QGN29_03470).
6. (S)-Malate <=> Oxaloacetate. Reaction R00342 (mdh), as in step 10 of reaction sequence 2.

Reaction sequence 13:
1. L-Aspartate <=> 4-Phospho-L-aspartate. Reaction R00480 (QGN29_07335), as in step 1 of reaction sequence 6.
2. 4-Phospho-L-aspartate <=> L-Aspartate 4-semialdehyde. Reaction R02291 (QGN29_09770), as in step 2 of reaction sequence 6.
3. L-Aspartate 4-semialdehyde <=> L-Homoserine. L-Homoserine + NAD+ <=> L-Aspartate 4-semialdehyde + NADH + H+ (R01773, EC 1.1.1.3). Catalysed by homoserine dehydrogenase: QGN29_10240. Alternatively: L-Homoserine + NADP+ <=> L-Aspartate 4-semialdehyde + NADPH + H+ (R01775, EC 1.1.1.3). Catalysed by homoserine dehydrogenase: QGN29_10240.
4. L-Homoserine <=> O-Phospho-L-homoserine. ATP + L-Homoserine <=> ADP + O-Phospho-L-homoserine (R01771, EC 2.7.1.39). Catalysed by homoserine kinase type II: thrB (QGN29_14050).
5. O-Phospho-L-homoserine <=> L-Threonine. O-Phospho-L-homoserine + H2O <=> L-Threonine + Orthophosphate (R01466, EC 4.2.3.1). Catalysed by threonine synthase: thrC (QGN29_00830), QGN29_08095.

Reaction sequence 14:
1. L-Glutamate <=> N-Acetyl-L-glutamate. Acetyl-CoA + L-Glutamate <=> CoA + N-Acetyl-L-glutamate (R00259, EC 2.3.1.1). Catalysed by glutamate N-acetyltransferase / amino-acid N-acetyltransferase: argJ (QGN29_02865).
2. N-Acetyl-L-glutamate <=> N-Acetyl-L-glutamate 5-phosphate. ATP + N-Acetyl-L-glutamate <=> ADP + N-Acetyl-L-glutamate 5-phosphate (R02649, EC 2.7.2.8). Catalysed by acetylglutamate kinase: argB (QGN29_03410).
3. N-Acetyl-L-glutamate 5-phosphate <=> N-Acetyl-L-glutamate 5-semialdehyde. N-Acetyl-L-glutamate 5-semialdehyde + Orthophosphate + NADP+ <=> N-Acetyl-L-glutamate 5-phosphate + NADPH + H+ (R03443, EC 1.2.1.38). Catalysed by N-acetyl-gamma-glutamyl-phosphate reductase: argC (QGN29_11635).
4. N-Acetyl-L-glutamate 5-semialdehyde <=> N-Acetylornithine. N-Acetylornithine + 2-Oxoglutarate <=> N-Acetyl-L-glutamate 5-semialdehyde + L-Glutamate (R02283, EC 2.6.1.11). Catalysed by acetylornithine/N-succinyldiaminopimelate aminotransferase: QGN29_02565.
5. N-Acetylornithine <=> L-Ornithine. N-Acetylornithine + L-Glutamate <=> L-Ornithine + N-Acetyl-L-glutamate (R02282, EC 2.3.1.35). Catalysed by glutamate N-acetyltransferase / amino-acid N-acetyltransferase: argJ.

Reaction sequence 15:
1. IMP <=> Xanthosine 5'-phosphate. IMP + NAD+ + H2O <=> Xanthosine 5'-phosphate + NADH + H+ (R01130, EC 1.1.1.205). Catalysed by IMP dehydrogenase: guaB (QGN29_11450).
2. Xanthosine 5'-phosphate <=> GMP. ATP + Xanthosine 5'-phosphate + Ammonia <=> AMP + Diphosphate + GMP (R01230, EC 6.3.5.2). Catalysed by GMP synthase (glutamine-hydrolysing): guaA (QGN29_11545). Alternatively: ATP + Xanthosine 5'-phosphate + L-Glutamine + H2O <=> AMP + Diphosphate + GMP + L-Glutamate (R01231, EC 6.3.5.2). Catalysed by GMP synthase (glutamine-hydrolysing): guaA.
3. GMP <=> GDP. ATP + GMP <=> ADP + GDP (R00332, EC 2.7.4.8). Catalysed by guanylate kinase: gmk (QGN29_12375).
4. GDP <=> GTP. ATP + GDP <=> ADP + GTP (R00330, EC 2.7.4.6). Catalysed by nucleoside-diphosphate kinase: ndk.

Reaction sequence 16:
1. UMP <=> UDP. ATP + UMP <=> ADP + UDP (R00158, EC 2.7.4.22). Catalysed by uridylate kinase: pyrH (QGN29_12580).
2. UDP <=> UTP. ATP + UDP <=> ADP + UTP (R00156, EC 2.7.4.6). Catalysed by nucleoside-diphosphate kinase: ndk.
3. UTP <=> CTP. ATP + UTP + Ammonia <=> ADP + Orthophosphate + CTP (R00571, EC 6.3.4.2). Catalysed by CTP synthase: QGN29_12470. Alternatively: ATP + UTP + L-Glutamine + H2O <=> ADP + Orthophosphate + CTP + L-Glutamate (R00573, EC 6.3.4.2). Catalysed by CTP synthase: QGN29_12470.
4. CTP <=> CDP. ATP + CDP <=> ADP + CTP (R00570, EC 2.7.4.6). Catalysed by nucleoside-diphosphate kinase: ndk.

Reaction sequence 17:
1. L-Histidine <=> Urocanate. L-Histidine <=> Urocanate + Ammonia (R01168, EC 4.3.1.3). Catalysed by histidine ammonia-lyase: hutH (QGN29_09485).
2. Urocanate <=> 4-Imidazolone-5-propanoate. 4-Imidazolone-5-propanoate <=> Urocanate + H2O (R02914, EC 4.2.1.49). Catalysed by urocanate hydratase: QGN29_09480.
3. 4-Imidazolone-5-propanoate <=> N-Formimino-L-glutamate. 4-Imidazolone-5-propanoate + H2O <=> N-Formimino-L-glutamate (R02288, EC 3.5.2.7). Catalysed by imidazolonepropionase: hutI (QGN29_09465).
4. N-Formimino-L-glutamate <=> N-Formyl-L-glutamate. N-Formimino-L-glutamate + H2O <=> N-Formyl-L-glutamate + Ammonia (R02286, EC 3.5.3.13). Catalysed by formimidoylglutamate deiminase: QGN29_09470.
5. N-Formyl-L-glutamate <=> L-Glutamate. N-Formyl-L-glutamate + H2O <=> Formate + L-Glutamate (R00525, EC 3.5.1.68). Catalysed by N-formylglutamate deformylase: hutG (QGN29_09490).

Reaction sequence 18:
1. L-Aspartate <=> Iminoaspartate. L-Aspartate + Oxygen <=> Iminoaspartate + Hydrogen peroxide (R00481, EC 1.4.3.16). Catalysed by L-aspartate oxidase: nadB (QGN29_05430).
2. Iminoaspartate <=> Quinolinate. Quinolinate + 2 H2O + Orthophosphate <=> Iminoaspartate + Glycerone phosphate (R04292, EC 2.5.1.72). Catalysed by quinolinate synthase: nadA (QGN29_02615).
3. Quinolinate <=> Nicotinate D-ribonucleotide. Nicotinate D-ribonucleotide + Diphosphate + CO2 <=> Quinolinate + 5-Phospho-alpha-D-ribose 1-diphosphate (R03348, EC 2.4.2.19). Catalysed by nicotinate-nucleotide pyrophosphorylase (carboxylating): nadC (QGN29_02610).
4. Nicotinate D-ribonucleotide <=> Deamino-NAD+. ATP + Nicotinate D-ribonucleotide <=> Diphosphate + Deamino-NAD+ (R03005, EC 2.7.7.18). Catalysed by nicotinate-nucleotide adenylyltransferase: nadD (QGN29_07725).
5. Deamino-NAD+ <=> NAD+. ATP + Deamino-NAD+ + Ammonia <=> AMP + Diphosphate + NAD+ (R00189, EC 6.3.1.5). Catalysed by NAD+ synthase: QGN29_11045.

Reaction sequence 19:
1. D-Fructose 6-phosphate + D-Glyceraldehyde 3-phosphate <=> D-Erythrose 4-phosphate + D-Xylulose 5-phosphate (R01067, EC 2.2.1.1). Catalysed by transketolase: tkt (QGN29_06445).
2. D-Erythrose 4-phosphate + D-Fructose 6-phosphate <=> Sedoheptulose 7-phosphate + D-Glyceraldehyde 3-phosphate. Sedoheptulose 7-phosphate + D-Glyceraldehyde 3-phosphate <=> D-Erythrose 4-phosphate + D-Fructose 6-phosphate (R08575, EC 2.2.1.2). Catalysed by transaldolase: fsa (QGN29_06205).
3. Sedoheptulose 7-phosphate + D-Glyceraldehyde 3-phosphate <=> D-Ribose 5-phosphate + D-Xylulose 5-phosphate (R01641, EC 2.2.1.1). Catalysed by transketolase: tkt.
4. D-Xylulose 5-phosphate <=> D-Ribulose 5-phosphate. D-Ribulose 5-phosphate <=> D-Xylulose 5-phosphate (R01529, EC 5.1.3.1). Catalysed by ribulose-phosphate 3-epimerase: rpe (QGN29_06990).
5. D-Ribulose 5-phosphate <=> D-Ribose 5-phosphate. D-Ribose 5-phosphate <=> D-Ribulose 5-phosphate (R01056, EC 5.3.1.6). Catalysed by ribose 5-phosphate isomerase B: rpiB (QGN29_11760).

Reaction sequence 20:
1. Pantothenate <=> D-4'-Phosphopantothenate. ATP + Pantothenate <=> ADP + D-4'-Phosphopantothenate (R03018, EC 2.7.1.33). Catalysed by type III pantothenate kinase: QGN29_12655.
2. D-4'-Phosphopantothenate <=> (R)-4'-Phosphopantothenoyl-L-cysteine. CTP + D-4'-Phosphopantothenate + L-Cysteine <=> CMP + Diphosphate + (R)-4'-Phosphopantothenoyl-L-cysteine (R04231, EC 6.3.2.5). Catalysed by phosphopantothenoylcysteine decarboxylase / phosphopantothenate---cysteine ligase: coaBC (QGN29_05335).
3. (R)-4'-Phosphopantothenoyl-L-cysteine <=> Pantetheine 4'-phosphate. (R)-4'-Phosphopantothenoyl-L-cysteine <=> Pantetheine 4'-phosphate + CO2 (R03269, EC 4.1.1.36). Catalysed by phosphopantothenoylcysteine decarboxylase / phosphopantothenate---cysteine ligase: coaBC.
4. Pantetheine 4'-phosphate <=> Dephospho-CoA. ATP + Pantetheine 4'-phosphate <=> Diphosphate + Dephospho-CoA (R03035, EC 2.7.7.3). Catalysed by pantetheine-phosphate adenylyltransferase: coaD (QGN29_11965).
5. Dephospho-CoA <=> CoA. ATP + Dephospho-CoA <=> ADP + CoA (R00130, EC 2.7.1.24). Catalysed by dephospho-CoA kinase: coaE (QGN29_04645).

Reaction sequence 21:
1. GTP <=> (8S)-3',8-Cyclo-7,8-dihydroguanosine 5'-triphosphate. GTP + S-Adenosyl-L-methionine + Reduced acceptor <=> (8S)-3',8-Cyclo-7,8-dihydroguanosine 5'-triphosphate + 5'-Deoxyadenosine + L-Methionine + Acceptor (R09394, EC 4.1.99.22). Catalysed by GTP 3',8-cyclase: moaA (QGN29_13125).
2. (8S)-3',8-Cyclo-7,8-dihydroguanosine 5'-triphosphate <=> Precursor Z. (8S)-3',8-Cyclo-7,8-dihydroguanosine 5'-triphosphate + H2O <=> Precursor Z + Diphosphate (R11372, EC 4.6.1.17). Catalysed by cyclic pyranopterin monophosphate synthase: moaC (QGN29_12515).
3. Precursor Z <=> Molybdopterin. Precursor Z + 2 Thiocarboxy-[sulfur-carrier protein] <=> Molybdopterin + 2 Sulfur-carrier protein (R09395, EC 2.8.1.12). Catalysed by molybdopterin synthase catalytic subunit: QGN29_14145.
4. Molybdopterin <=> Adenylated molybdopterin. ATP + Molybdopterin <=> Diphosphate + Adenylated molybdopterin (R09726, EC 2.7.7.75). Catalysed by molybdopterin adenylyltransferase: moaB (QGN29_08330).
5. Adenylated molybdopterin <=> Molybdoenzyme molybdenum cofactor. Adenylated molybdopterin + Molybdate <=> Molybdoenzyme molybdenum cofactor + AMP + H2O (R09735, EC 2.10.1.1). Catalysed by molybdopterin molybdotransferase: QGN29_08325.

Reaction sequence 22:
1. IMP <=> N6-(1,2-Dicarboxyethyl)-AMP. GTP + IMP + L-Aspartate <=> GDP + Orthophosphate + N6-(1,2-Dicarboxyethyl)-AMP (R01135, EC 6.3.4.4). Catalysed by adenylosuccinate synthase: QGN29_01920.
2. N6-(1,2-Dicarboxyethyl)-AMP <=> AMP. N6-(1,2-Dicarboxyethyl)-AMP <=> Fumarate + AMP (R01083, EC 4.3.2.2). Catalysed by adenylosuccinate lyase: purB.
3. AMP <=> ADP. ATP + AMP <=> 2 ADP (R00127, EC 2.7.4.3). Catalysed by adenylate kinase: QGN29_00130.
4. ADP <=> ATP. ATP + NDP <=> ADP + Nucleoside triphosphate (R00331, EC 2.7.4.6). Catalysed by nucleoside-diphosphate kinase: ndk.

Reaction sequence 23:
1. D-Ribulose 5-phosphate <=> D-Arabinose 5-phosphate. D-Arabinose 5-phosphate <=> D-Ribulose 5-phosphate (R01530, EC 5.3.1.13). Catalysed by arabinose-5-phosphate isomerase: QGN29_00885.
2. D-Arabinose 5-phosphate <=> 3-Deoxy-D-manno-octulosonate 8-phosphate. 3-Deoxy-D-manno-octulosonate 8-phosphate + Orthophosphate <=> Phosphoenolpyruvate + D-Arabinose 5-phosphate + H2O (R03254, EC 2.5.1.55). Catalysed by 2-dehydro-3-deoxyphosphooctonate aldolase (KDO 8-P synthase): kdsA (QGN29_00910).
3. 3-Deoxy-D-manno-octulosonate 8-phosphate <=> 3-Deoxy-D-manno-octulosonate. 3-Deoxy-D-manno-octulosonate 8-phosphate + H2O <=> 3-Deoxy-D-manno-octulosonate + Orthophosphate (R03350, EC 3.1.3.45). Catalysed by 3-deoxy-D-manno-octulosonate 8-phosphate phosphatase (KDO 8-P phosphatase): QGN29_00905.
4. 3-Deoxy-D-manno-octulosonate <=> CMP-3-deoxy-D-manno-octulosonate. CTP + 3-Deoxy-D-manno-octulosonate <=> Diphosphate + CMP-3-deoxy-D-manno-octulosonate (R03351, EC 2.7.7.38). Catalysed by 3-deoxy-manno-octulosonate cytidylyltransferase (CMP-KDO synthetase): kdsB (QGN29_00900).

Reaction sequence 24:
1. beta-D-Glucose 6-phosphate <=> D-Glucono-1,5-lactone 6-phosphate. beta-D-Glucose 6-phosphate + NADP+ <=> D-Glucono-1,5-lactone 6-phosphate + NADPH + H+ (R02736, EC 1.1.1.363, 1.1.1.49). Catalysed by glucose-6-phosphate 1-dehydrogenase: zwf (QGN29_02125).
2. D-Glucono-1,5-lactone 6-phosphate <=> 6-Phospho-D-gluconate. D-Glucono-1,5-lactone 6-phosphate + H2O <=> 6-Phospho-D-gluconate (R02035, EC 3.1.1.31). Catalysed by 6-phosphogluconolactonase: pgl (QGN29_02130).
3. 6-Phospho-D-gluconate <=> 2-Dehydro-3-deoxy-6-phospho-D-gluconate. 6-Phospho-D-gluconate <=> 2-Dehydro-3-deoxy-6-phospho-D-gluconate + H2O (R02036, EC 4.2.1.12). Catalysed by phosphogluconate dehydratase: edd (QGN29_02135).
4. 2-Dehydro-3-deoxy-6-phospho-D-gluconate <=> D-Glyceraldehyde 3-phosphate + Pyruvate (R05605, EC 4.1.2.14). Catalysed by 2-dehydro-3-deoxyphosphogluconate aldolase / (4S)-4-hydroxy-2-oxoglutarate aldolase: eda (QGN29_02140), eda (QGN29_05715), QGN29_06760.

Reaction sequence 25:
1. Glycine + Lipoylprotein <=> [Protein]-S8-aminomethyldihydrolipoyllysine + CO2 (R03425, EC 1.4.4.2). Catalysed by glycine cleavage system P protein (glycine dehydrogenase) subunit 1: gcvPA (QGN29_13425); glycine cleavage system P protein (glycine dehydrogenase) subunit 2: gcvPB (QGN29_13420).
2. [Protein]-S8-aminomethyldihydrolipoyllysine + Tetrahydrofolate <=> Dihydrolipoylprotein + 5,10-Methylenetetrahydrofolate + Ammonia (R04125, EC 2.1.2.10). Catalysed by glycine cleavage system T protein (aminomethyltransferase): gcvT (QGN29_13435).
3. Dihydrolipoylprotein <=> Lipoylprotein. Dihydrolipoylprotein + NAD+ <=> Lipoylprotein + NADH + H+ (R03815, EC 1.8.1.4). Catalysed by dihydrolipoyl dehydrogenase: lpdA.
4. From the substrate of step 2: Glycine + Tetrahydrofolate <=> Ammonia + 5,10-Methylenetetrahydrofolate. Glycine + Tetrahydrofolate + NAD+ <=> 5,10-Methylenetetrahydrofolate + Ammonia + CO2 + NADH + H+ (R01221, EC 1.4.1.27). Catalysed by glycine cleavage system P protein (glycine dehydrogenase) subunit 1: gcvPA; glycine cleavage system P protein (glycine dehydrogenase) subunit 2: gcvPB; dihydrolipoyl dehydrogenase: lpdA; glycine cleavage system T protein (aminomethyltransferase): gcvT; glycine cleavage system H protein: gcvH (QGN29_13430).

Reaction sequence 26:
1. D-Galactose <=> alpha-D-Galactose (R10619, EC 5.1.3.3). Catalysed by aldose 1-epimerase: QGN29_04195.
2. alpha-D-Galactose <=> alpha-D-Galactose 1-phosphate. ATP + alpha-D-Galactose <=> ADP + alpha-D-Galactose 1-phosphate (R01092, EC 2.7.1.6). Catalysed by galactokinase: galK (QGN29_06870).
3. alpha-D-Galactose 1-phosphate + UDP-glucose <=> UDP-alpha-D-galactose + D-Glucose 1-phosphate. UDP-glucose + alpha-D-Galactose 1-phosphate <=> D-Glucose 1-phosphate + UDP-alpha-D-galactose (R00955, EC 2.7.7.12). Catalysed by UDPglucose--hexose-1-phosphate uridylyltransferase: QGN29_06875.
4. UDP-alpha-D-galactose <=> UDP-glucose. UDP-glucose <=> UDP-alpha-D-galactose (R00291, EC 5.1.3.2). Catalysed by UDP-glucose 4-epimerase: galE (QGN29_02230).

Reaction sequence 27:
1. 3-Methyl-2-oxobutanoic acid + Acetyl-CoA <=> alpha-Isopropylmalate. alpha-Isopropylmalate + CoA <=> Acetyl-CoA + 3-Methyl-2-oxobutanoic acid + H2O (R01213, EC 2.3.3.13). Catalysed by 2-isopropylmalate synthase: QGN29_11040.
2. alpha-Isopropylmalate => (2R,3S)-3-Isopropylmalate. alpha-Isopropylmalate <=> 2-Isopropylmaleate + H2O (R03968, EC 4.2.1.33). Catalysed by 3-isopropylmalate/(R)-2-methylmalate dehydratase large subunit: QGN29_03915, leuC (QGN29_04020), leuC (QGN29_09755); 3-isopropylmalate/(R)-2-methylmalate dehydratase small subunit: leuD (QGN29_03920), leuD (QGN29_04025), leuD (QGN29_09760). Then: (2R,3S)-3-Isopropylmalate <=> 2-Isopropylmaleate + H2O (R04001, EC 4.2.1.33). Catalysed by 3-isopropylmalate/(R)-2-methylmalate dehydratase large subunit: QGN29_03915, leuC; 3-isopropylmalate/(R)-2-methylmalate dehydratase small subunit: leuD.
3. (2R,3S)-3-Isopropylmalate <=> 4-Methyl-2-oxopentanoate. (2R,3S)-3-Isopropylmalate + NAD+ <=> (2S)-2-Isopropyl-3-oxosuccinate + NADH + H+ (R04426, EC 1.1.1.85). Catalysed by 3-isopropylmalate dehydrogenase: leuB (QGN29_09765). Then: 4-Methyl-2-oxopentanoate + CO2 <=> (2S)-2-Isopropyl-3-oxosuccinate (R01652). Non-enzymatic.

Reaction sequence 28:
1. D-Glucose 1-phosphate <=> dTDP-glucose. dTTP + D-Glucose 1-phosphate <=> Diphosphate + dTDP-glucose (R02328, EC 2.7.7.24). Catalysed by glucose-1-phosphate thymidylyltransferase: rfbA (QGN29_02400).
2. dTDP-glucose <=> dTDP-4-oxo-6-deoxy-D-glucose. dTDP-glucose <=> dTDP-4-oxo-6-deoxy-D-glucose + H2O (R06513, EC 4.2.1.46). Catalysed by dTDP-glucose 4,6-dehydratase: rfbB (QGN29_02215).
3. dTDP-4-oxo-6-deoxy-D-glucose <=> dTDP-4-dehydro-beta-L-rhamnose (R06514, EC 5.1.3.13). Catalysed by dTDP-4-dehydrorhamnose 3,5-epimerase: rfbC (QGN29_02405).
4. dTDP-4-dehydro-beta-L-rhamnose <=> dTDP-L-rhamnose. dTDP-L-rhamnose + NADP+ <=> dTDP-4-dehydro-beta-L-rhamnose + NADPH + H+ (R02777, EC 1.1.1.133). Catalysed by dTDP-4-dehydrorhamnose reductase: rfbD (QGN29_02210).

Reaction sequence 29 (genes listed for only part of it):
1. D-Glucose 1-phosphate <=> UDP-glucose. UTP + D-Glucose 1-phosphate <=> Diphosphate + UDP-glucose (R00289, EC 2.7.7.9). Catalysed by UTP--glucose-1-phosphate uridylyltransferase: galU (QGN29_02150).
2. UDP-glucose <=> Amylose. Reaction R00292. No gene is listed for this step.
3. From the substrate of step 1: D-Glucose 1-phosphate <=> ADP-glucose. ATP + D-Glucose 1-phosphate <=> Diphosphate + ADP-glucose (R00948, EC 2.7.7.27). Catalysed by glucose-1-phosphate adenylyltransferase: glgC (QGN29_11570).
4. ADP-glucose <=> Amylose. ADP-glucose + Amylose <=> ADP + Amylose (R02421, EC 2.4.1.21). Catalysed by starch synthase: glgA (QGN29_11565).
5. Amylose <=> Starch (R02110, EC 2.4.1.18). Catalysed by 1,4-alpha-glucan branching enzyme: glgB (QGN29_04635).

Reaction sequence 30:
1. Octanoyl-[acp] <=> [Lipoyl-carrier protein E2]-N6-octanoyl-L-lysine. Octanoyl-[acp] + Lipoyl-carrier protein E2 <=> [Lipoyl-carrier protein E2]-N6-octanoyl-L-lysine + Acyl-carrier protein (R12427, EC 2.3.1.181). Catalysed by lipoyl(octanoyl) transferase: lipB (QGN29_00075).
2. [Lipoyl-carrier protein E2]-N6-octanoyl-L-lysine <=> Enzyme N6-(dihydrolipoyl)lysine. [Lipoyl-carrier protein E2]-N6-octanoyl-L-lysine + [Fe-S] cluster scaffold protein carrying a [4Fe-4S]2+ cluster + 2 S-Adenosyl-L-methionine + 2 Reduced [2Fe-2S] ferredoxin + 8 H+ <=> Enzyme N6-(dihydrolipoyl)lysine + [Fe-S] cluster scaffold protein + 2 Hydrogen sulfide + 4 Fe2+ + 2 L-Methionine + 2 5'-Deoxyadenosine + 2 Oxidized [2Fe-2S] ferredoxin (R12423, EC 2.8.1.8). Catalysed by lipoyl synthase: lipA (QGN29_12305).
3. From the substrate of step 1: Octanoyl-[acp] <=> [Glycine cleavage system H]-N6-octanoyl-L-lysine. Octanoyl-[acp] + Glycine cleavage system H <=> [Glycine cleavage system H]-N6-octanoyl-L-lysine + Acyl-carrier protein (R12428, EC 2.3.1.181). Catalysed by lipoyl(octanoyl) transferase: lipB.
4. [Glycine cleavage system H]-N6-octanoyl-L-lysine <=> Dihydrolipoylprotein. [Glycine cleavage system H]-N6-octanoyl-L-lysine + [Fe-S] cluster scaffold protein carrying a [4Fe-4S]2+ cluster + 2 S-Adenosyl-L-methionine + 2 Reduced [2Fe-2S] ferredoxin + 8 H+ <=> Dihydrolipoylprotein + [Fe-S] cluster scaffold protein + 2 Hydrogen sulfide + 4 Fe2+ + 2 L-Methionine + 2 5'-Deoxyadenosine + 2 Oxidized [2Fe-2S] ferredoxin (R12424, EC 2.8.1.8). Catalysed by lipoyl synthase: lipA.

Reaction sequence 31:
1. 3-Phospho-D-glycerate <=> 3-Phosphonooxypyruvate. 3-Phospho-D-glycerate + NAD+ <=> 3-Phosphonooxypyruvate + NADH + H+ (R01513, EC 1.1.1.95). Catalysed by D-3-phosphoglycerate dehydrogenase / 2-oxoglutarate reductase: serA (QGN29_01930).
2. 3-Phosphonooxypyruvate <=> O-Phospho-L-serine. O-Phospho-L-serine + 2-Oxoglutarate <=> 3-Phosphonooxypyruvate + L-Glutamate (R04173, EC 2.6.1.52). Catalysed by phosphoserine aminotransferase: QGN29_01935.
3. O-Phospho-L-serine <=> L-Serine. O-Phospho-L-serine + H2O <=> L-Serine + Orthophosphate (R00582, EC 3.1.3.3). Catalysed by phosphoserine phosphatase: serB (QGN29_11000).

Reaction sequence 32:
1. L-Glutamate <=> L-Glutamyl 5-phosphate. ATP + L-Glutamate <=> ADP + L-Glutamyl 5-phosphate (R00239, EC 2.7.2.11). Catalysed by glutamate 5-kinase: proB (QGN29_07735).
2. L-Glutamyl 5-phosphate <=> L-Glutamate 5-semialdehyde. L-Glutamate 5-semialdehyde + Orthophosphate + NADP+ <=> L-Glutamyl 5-phosphate + NADPH + H+ (R03313, EC 1.2.1.41). Catalysed by glutamate-5-semialdehyde dehydrogenase: QGN29_07730.
3. L-Glutamate 5-semialdehyde <=> (S)-1-Pyrroline-5-carboxylate. L-Glutamate 5-semialdehyde <=> (S)-1-Pyrroline-5-carboxylate + H2O (R03314). Non-enzymatic.
4. (S)-1-Pyrroline-5-carboxylate <=> L-Proline. L-Proline + NADP+ <=> (S)-1-Pyrroline-5-carboxylate + NADPH + H+ (R01251, EC 1.5.1.2). Catalysed by pyrroline-5-carboxylate reductase: proC (QGN29_08875).

Reaction sequence 33:
1. Propanoyl-CoA <=> (S)-Methylmalonyl-CoA. ATP + Propanoyl-CoA + HCO3- <=> ADP + Orthophosphate + (S)-Methylmalonyl-CoA (R01859, EC 6.4.1.3). Catalysed by propionyl-CoA carboxylase alpha subunit: QGN29_08410; propionyl-CoA carboxylase beta subunit: QGN29_08400.
2. (S)-Methylmalonyl-CoA <=> (R)-Methylmalonyl-CoA. (R)-Methylmalonyl-CoA <=> (S)-Methylmalonyl-CoA (R02765, EC 5.1.99.1). Catalysed by methylmalonyl-CoA/ethylmalonyl-CoA epimerase: QGN29_04075, mce (QGN29_12645).
3. (R)-Methylmalonyl-CoA <=> Succinyl-CoA (R00833, EC 5.4.99.2). Catalysed by methylmalonyl-CoA mutase: QGN29_11255, scpA (QGN29_11260).

Reaction sequence 34:
1. Pyruvate + Thiamin diphosphate => 2-(alpha-Hydroxyethyl)thiamine diphosphate. Pyruvate + Thiamin diphosphate <=> 2-(alpha-Hydroxyethyl)thiamine diphosphate + CO2 (R00014, EC 1.2.4.1, 2.2.1.6). Catalysed by pyruvate dehydrogenase E1 component subunit alpha: pdhA (QGN29_12330); pyruvate dehydrogenase E1 component subunit beta: QGN29_12325; acetolactate synthase I/II/III large subunit: QGN29_00935, QGN29_08780, QGN29_11010; acetolactate synthase I/III small subunit: ilvN.
2. 2-(alpha-Hydroxyethyl)thiamine diphosphate + Enzyme N6-(lipoyl)lysine <=> [Dihydrolipoyllysine-residue acetyltransferase] S-acetyldihydrolipoyllysine + Thiamin diphosphate (R03270, EC 1.2.4.1). Catalysed by pyruvate dehydrogenase E1 component subunit alpha: pdhA; pyruvate dehydrogenase E1 component subunit beta: QGN29_12325.
3. [Dihydrolipoyllysine-residue acetyltransferase] S-acetyldihydrolipoyllysine => Acetyl-CoA + Enzyme N6-(dihydrolipoyl)lysine. Acetyl-CoA + Enzyme N6-(dihydrolipoyl)lysine <=> CoA + [Dihydrolipoyllysine-residue acetyltransferase] S-acetyldihydrolipoyllysine (R02569, EC 2.3.1.12). Catalysed by pyruvate dehydrogenase E2 component (dihydrolipoyllysine-residue acetyltransferase): QGN29_12320.
Alternative to steps 1-3: Pyruvate <=> Acetyl-CoA. Pyruvate + CoA + NAD+ <=> Acetyl-CoA + CO2 + NADH + H+ (R00209, EC 1.2.1.104). Catalysed by pyruvate dehydrogenase E1 component subunit alpha: pdhA; pyruvate dehydrogenase E1 component subunit beta: QGN29_12325; dihydrolipoyl dehydrogenase: lpdA; pyruvate dehydrogenase E2 component (dihydrolipoyllysine-residue acetyltransferase): QGN29_12320. Alternatively: 2 Reduced ferredoxin + Acetyl-CoA + CO2 + 2 H+ <=> 2 Oxidized ferredoxin + Pyruvate + CoA (R01196, EC 1.2.7.11). Catalysed by 2-oxoglutarate/2-oxoacid ferredoxin oxidoreductase subunit alpha: QGN29_01145, QGN29_09935; 2-oxoglutarate/2-oxoacid ferredoxin oxidoreductase subunit beta: QGN29_01140, QGN29_09940.
4. Enzyme N6-(dihydrolipoyl)lysine <=> Enzyme N6-(lipoyl)lysine. Reaction R07618 (lpdA), as in step 6 of reaction sequence 2.

Reaction sequence 35:
1. Phosphatidate <=> CDP-diacylglycerol. CTP + Phosphatidate <=> Diphosphate + CDP-diacylglycerol (R01799, EC 2.7.7.41). Catalysed by phosphatidate cytidylyltransferase: QGN29_12565.
2. CDP-diacylglycerol <=> Phosphatidylserine. CDP-diacylglycerol + L-Serine <=> CMP + Phosphatidylserine (R01800, EC 2.7.8.8). Catalysed by CDP-diacylglycerol---serine O-phosphatidyltransferase: pssA (QGN29_11420).
3. Phosphatidylserine <=> Phosphatidylethanolamine. Phosphatidylserine <=> Phosphatidylethanolamine + CO2 (R02055, EC 4.1.1.65). Catalysed by phosphatidylserine decarboxylase: QGN29_11415.

Reaction sequence 36:
1. Carbamoyl phosphate + L-Ornithine <=> L-Citrulline. Carbamoyl phosphate + L-Ornithine <=> Orthophosphate + L-Citrulline (R01398, EC 2.1.3.3). Catalysed by ornithine carbamoyltransferase: argF (QGN29_02570).
2. L-Citrulline + L-Aspartate <=> N-(L-Arginino)succinate. ATP + L-Citrulline + L-Aspartate <=> AMP + Diphosphate + N-(L-Arginino)succinate (R01954, EC 6.3.4.5). Catalysed by argininosuccinate synthase: QGN29_02425.
3. N-(L-Arginino)succinate <=> L-Arginine + Fumarate. N-(L-Arginino)succinate <=> Fumarate + L-Arginine (R01086, EC 4.3.2.1). Catalysed by argininosuccinate lyase: argH (QGN29_06380).

Reaction sequence 37:
1. D-Fructose 6-phosphate <=> D-Mannose 6-phosphate. D-Mannose 6-phosphate <=> D-Fructose 6-phosphate (R00772, EC 5.3.1.8). Catalysed by mannose-1-phosphate guanylyltransferase / mannose-6-phosphate isomerase: QGN29_02225.
2. D-Mannose 6-phosphate <=> D-Mannose 1-phosphate (R01818, EC 5.4.2.8). Catalysed by phosphomannomutase: QGN29_02235.
3. D-Mannose 1-phosphate <=> GDP-mannose. GTP + D-Mannose 1-phosphate <=> Diphosphate + GDP-mannose (R00885, EC 2.7.7.13). Catalysed by mannose-1-phosphate guanylyltransferase / mannose-6-phosphate isomerase: QGN29_02225.

Reaction sequence 38:
1. L-Serine <=> O-Acetyl-L-serine. L-Serine + Acetyl-CoA <=> O-Acetyl-L-serine + CoA (R00586, EC 2.3.1.30). Catalysed by serine O-acetyltransferase: cysE (QGN29_00575).
2. O-Acetyl-L-serine + Hydrogen sulfide <=> L-Cysteine. O-Acetyl-L-serine + Hydrogen sulfide <=> L-Cysteine + Acetate (R00897, EC 2.5.1.47). Catalysed by cysteine synthase: cysK (QGN29_05035), QGN29_13990.

Reaction sequence 39:
1. L-Glutamate <=> gamma-L-Glutamyl-L-cysteine. ATP + L-Glutamate + L-Cysteine <=> ADP + Orthophosphate + gamma-L-Glutamyl-L-cysteine (R00894, EC 6.3.2.2). Catalysed by glutamate---cysteine ligase: QGN29_01965.
2. gamma-L-Glutamyl-L-cysteine <=> Glutathione. ATP + gamma-L-Glutamyl-L-cysteine + Glycine <=> ADP + Orthophosphate + Glutathione (R00497, EC 6.3.2.3). Catalysed by glutathione synthase: gshB (QGN29_04555).

Reaction sequence 40:
1. (S)-Malate <=> Pyruvate + CO2. (S)-Malate + NADP+ <=> Pyruvate + CO2 + NADPH + H+ (R00216, EC 1.1.1.40). Catalysed by malate dehydrogenase (oxaloacetate-decarboxylating)(NADP+): QGN29_05040.
2. Pyruvate <=> Phosphoenolpyruvate. ATP + Pyruvate + Orthophosphate <=> AMP + Phosphoenolpyruvate + Diphosphate (R00206, EC 2.7.9.1). Catalysed by pyruvate, orthophosphate dikinase: ppdK (QGN29_07520).

Reaction sequence 41:
1. L-Proline <=> (S)-1-Pyrroline-5-carboxylate. L-Proline + Quinone <=> (S)-1-Pyrroline-5-carboxylate + Hydroquinone (R01253, EC 1.5.5.2). Catalysed by RHH-type transcriptional regulator, proline utilization regulon repressor / proline dehydrogenase / delta 1-pyrroline-5-carboxylate dehydrogenase: putA (QGN29_00555).
2. (S)-1-Pyrroline-5-carboxylate <=> L-Glutamate 5-semialdehyde. L-Glutamate 5-semialdehyde <=> (S)-1-Pyrroline-5-carboxylate + H2O (R03314). Non-enzymatic.
3. L-Glutamate 5-semialdehyde <=> L-Glutamate. L-Glutamate 5-semialdehyde + NADP+ + H2O <=> L-Glutamate + NADPH + H+ (R13148, EC 1.2.1.88). Catalysed by RHH-type transcriptional regulator, proline utilization regulon repressor / proline dehydrogenase / delta 1-pyrroline-5-carboxylate dehydrogenase: putA.

Reaction sequence 42:
1. UDP-glucose <=> UDP-glucuronate. UDP-glucose + H2O + 2 NAD+ <=> UDP-glucuronate + 2 NADH + 2 H+ (R00286, EC 1.1.1.22). Catalysed by UDPglucose 6-dehydrogenase: QGN29_01720.
2. UDP-glucuronate <=> UDP-D-galacturonate (R01385, EC 5.1.3.6). Catalysed by UDP-glucuronate 4-epimerase: QGN29_10665.

Reaction sequence 43 (genes listed for only part of it):
1. CO2 + D-Ribulose 1,5-bisphosphate <=> 3-Phospho-D-glycerate. Reaction R00024. No gene is listed for this step.
2. 3-Phospho-D-glycerate <=> 3-Phospho-D-glyceroyl phosphate. Reaction R01512 (QGN29_06430), as in step 4 of reaction sequence 8.
3. 3-Phospho-D-glyceroyl phosphate <=> D-Glyceraldehyde 3-phosphate. Reaction R01061 (gap), as in step 5 of reaction sequence 8.
4. D-Glyceraldehyde 3-phosphate <=> Glycerone phosphate. Reaction R01015 (tpiA), as in step 6 of reaction sequence 8.
5. D-Glyceraldehyde 3-phosphate + Glycerone phosphate <=> D-Fructose 1,6-bisphosphate. Reaction R01068 (fbaA), as in step 7 of reaction sequence 8.
6. D-Fructose 1,6-bisphosphate <=> D-Fructose 6-phosphate. Reaction R00762 (glpX), as in step 8 of reaction sequence 8.
7. D-Fructose 6-phosphate + D-Glyceraldehyde 3-phosphate <=> D-Erythrose 4-phosphate + D-Xylulose 5-phosphate. Reaction R01067 (tkt), as in step 1 of reaction sequence 19.
8. D-Erythrose 4-phosphate + Glycerone phosphate <=> Sedoheptulose 1,7-bisphosphate. Sedoheptulose 1,7-bisphosphate <=> Glycerone phosphate + D-Erythrose 4-phosphate (R01829, EC 4.1.2.13). Catalysed by fructose-bisphosphate aldolase, class II: fbaA.
9. From the product of step 7: D-Erythrose 4-phosphate + D-Fructose 6-phosphate <=> Sedoheptulose 7-phosphate + D-Glyceraldehyde 3-phosphate. Reaction R08575 (fsa), as in step 2 of reaction sequence 19.
10. From the product of step 8: Sedoheptulose 1,7-bisphosphate <=> Sedoheptulose 7-phosphate. Sedoheptulose 1,7-bisphosphate + H2O <=> Sedoheptulose 7-phosphate + Orthophosphate (R01845, EC 3.1.3.11, 3.1.3.37). Catalysed by fructose-1,6-bisphosphatase II / sedoheptulose-1,7-bisphosphatase: glpX.
11. Sedoheptulose 7-phosphate + D-Glyceraldehyde 3-phosphate <=> D-Ribose 5-phosphate + D-Xylulose 5-phosphate. Reaction R01641 (tkt), as in step 3 of reaction sequence 19.
12. D-Ribose 5-phosphate <=> D-Ribulose 5-phosphate. Reaction R01056 (rpiB), as in step 5 of reaction sequence 19.
13. From the product of step 11: D-Xylulose 5-phosphate <=> D-Ribulose 5-phosphate. Reaction R01529 (rpe), as in step 4 of reaction sequence 19.

The pathway described above: Metabolic pathways - Temperatibacter marinus
KEGG pathway tmk01100
